Path2Models BMID000000142363: genome-scale metabolic model of Shewanella baltica OS117
Generated automatically from KEGG and MetaCyc with the SuBliMinaL Toolbox for the Path2Models project (PMID 24180668). The file also holds 1051 placeholder transport steps without genes, one for each metabolite, which are not listed.

The model has 1063 reactions, 2045 metabolites and 651 genes. Metabolites by compartment: intracellular 1007, extracellular 1005, biomass 33.
The model assigns no subsystems; reactions are grouped by the KEGG pathway of their KEGG reaction, so a group may be only a fragment of its pathway. Arrows are two-way because the pipeline did not curate directions.

Subsystems (reactions, genes):
- Purine metabolism: 88, 69
- Pyrimidine metabolism: 74, 51
- Arginine and proline metabolism: 45, 40
- Glycolysis / Gluconeogenesis: 42, 41
- Pyruvate metabolism: 39, 53
- Glycine, serine and threonine metabolism: 34, 32
- Cysteine and methionine metabolism: 33, 26
- Amino sugar and nucleotide sugar metabolism: 32, 31
- Valine, leucine and isoleucine degradation: 31, 25
- Phenylalanine, tyrosine and tryptophan biosynthesis: 31, 21
- Fatty acid biosynthesis: 29, 20
- Ubiquinone and other terpenoid-quinone biosynthesis: 29, 19
- Carbon fixation pathways in prokaryotes: 28, 57
- Fatty acid degradation: 28, 11
- Alanine, aspartate and glutamate metabolism: 28, 31
- Porphyrin and chlorophyll metabolism: 28, 29
- Citrate cycle (TCA cycle): 26, 40
- Methane metabolism: 25, 35
- One carbon pool by folate: 25, 17
- Glycerophospholipid metabolism: 25, 18
- Folate biosynthesis: 25, 22
- Reactions with no subsystem: 24, 51
- Valine, leucine and isoleucine biosynthesis: 24, 14
- Pentose phosphate pathway: 23, 19
- Starch and sucrose metabolism: 23, 22
- Aminoacyl-tRNA biosynthesis: 22, 24
- Propanoate metabolism: 20, 17
- Fatty acid elongation: 20, 9
- Carbon fixation in photosynthetic organisms: 19, 20
- Glyoxylate and dicarboxylate metabolism: 19, 33
- Pantothenate and CoA biosynthesis: 19, 20
- Lipopolysaccharide biosynthesis: 18, 15
- Glutathione metabolism: 17, 26
- Butanoate metabolism: 17, 31
- Nitrogen metabolism: 17, 16
- Terpenoid backbone biosynthesis: 15, 11
- Lysine biosynthesis: 15, 15
- Nicotinate and nicotinamide metabolism: 15, 13
- Biotin metabolism: 15, 17
- Peptidoglycan biosynthesis: 14, 10
- Histidine metabolism: 14, 13
- Sulfur metabolism: 13, 14
- Selenocompound metabolism: 12, 13
- Biosynthesis of unsaturated fatty acids: 11, 18
- Phenylalanine metabolism: 11, 9
- Riboflavin metabolism: 11, 9
- Tyrosine metabolism: 10, 11
- Cyanoamino acid metabolism: 10, 9
- Glycerolipid metabolism: 10, 9
- beta-Alanine metabolism: 10, 9
- Chlorocyclohexane and chlorobenzene degradation: 10, 3
- Vitamin B6 metabolism: 10, 6
- Tryptophan metabolism: 9, 9
- Thiamine metabolism: 9, 7
- Fructose and mannose metabolism: 8, 7
- Lysine degradation: 8, 8
- Chloroalkane and chloroalkene degradation: 8, 5
- Galactose metabolism: 7, 7
- Taurine and hypotaurine metabolism: 7, 11
- D-Glutamine and D-glutamate metabolism: 7, 10
- Streptomycin biosynthesis: 7, 11
- Inositol phosphate metabolism: 6, 4
- Benzoate degradation: 5, 6
- C5-Branched dibasic acid metabolism: 5, 9
- Pentose and glucuronate interconversions: 4, 4
- Aminobenzoate degradation: 4, 8
- Styrene degradation: 4, 3
- Polyketide sugar unit biosynthesis: 4, 8
- Ether lipid metabolism: 4, 1
- Arachidonic acid metabolism: 4, 5
- Lipoic acid metabolism: 4, 2
- Phenylpropanoid biosynthesis: 4, 3
- Ascorbate and aldarate metabolism: 3, 2
- Synthesis and degradation of ketone bodies: 3, 4
- Glucosinolate biosynthesis: 3, 3
- Geraniol degradation: 3, 3
- Butirosin and neomycin biosynthesis: 3, 2
- Toluene degradation: 3, 3
- Nitrotoluene degradation: 3, 2
- Limonene and pinene degradation: 3, 3
- Penicillin and cephalosporin biosynthesis: 2, 2
- Novobiocin biosynthesis: 2, 3
- Isoquinoline alkaloid biosynthesis: 2, 2
- Tropane, piperidine and pyridine alkaloid biosynthesis: 2, 2
- Fluorobenzoate degradation: 2, 2
- D-Alanine metabolism: 2, 2
- alpha-Linolenic acid metabolism: 2, 1
- Naphthalene degradation: 2, 3
- Caprolactam degradation: 2, 2
- Glycosphingolipid biosynthesis - ganglio series: 2, 1
- Retinol metabolism: 2, 1
- Glycosaminoglycan degradation: 2, 1
- Biosynthesis of siderophore group nonribosomal peptides: 1, 1
- Dioxin degradation: 1, 1
- Xylene degradation: 1, 1
- Benzoxazinoid biosynthesis: 1, 1
- Biosynthesis of vancomycin group antibiotics: 1, 1
- Tetracycline biosynthesis: 1, 1
- Aflatoxin biosynthesis: 1, 1
- Biosynthesis of type II polyketide products: 1, 1
- Linoleic acid metabolism: 1, 1
- Zeatin biosynthesis: 1, 1
- Biosynthesis of ansamycins: 1, 1
- Phosphonate and phosphinate metabolism: 1, 1

Biomass reaction BIOMASS_REACTION: glycine + L-tyrosine zwitterion + L-aspartate(1-) + L-lysinium(1+) + L-threonine zwitterion + L-isoleucine zwitterion + L-leucine zwitterion + L-valine zwitterion + L-argininium(1+) + L-asparagine zwitterion + glutamate(1-) + L-glutamine zwitterion + L-proline + L-histidine zwitterion + L-alanine zwitterion + L-serine + L-cysteine zwitterion + L-methionine zwitterion + L-phenylalanine + L-tryptophan zwitterion + AMP + GMP(3-) + CMP + UMP(2-) + dAMP + dGMP(2-) + dCMP(2-) + dTMP + glycogen + ATP => ADP + phosphate + biomass